Bacteroides sp. 1_1_6 (cgj-tang/MAMBO_MCMC_run): Glycine, serine, alanine, and threonine metabolism
Organism: Bacteroides sp.
4 reactions and 6 genes.
The model file names no subsystems; reactions are grouped by the subsystem or pathway that their identifiers have in BiGG, VMH, KEGG or MetaCyc, so a group may be only a fragment of its pathway.

1. aspartate kinase, irreversible (ASPKi)
   L-aspartate(1-) + ATP => 4-Phospho-L-aspartate + ADP  (cytosol)
   Genes: 469586.3.peg.1650 or 469586.3.peg.4370 or 469586.3.peg.4413

2. homoserine dehydrogenase (NADH) (HSDx), EC 1.1.1.3
   L-homoserine + Nicotinamide adenine dinucleotide <=> L-Aspartate 4-semialdehyde + proton + Nicotinamide adenine dinucleotide - reduced  (cytosol)
   Genes: 469586.3.peg.4370

3. 3-Phospho-D-glycerateNAD+ 2-oxidoreductase (PGCDr), EC 1.1.1.95
   3-Phospho-D-glycerate + Nicotinamide adenine dinucleotide <=> 3-phosphonatooxypyruvate(3-) + proton + Nicotinamide adenine dinucleotide - reduced  (cytosol)
   Genes: 469586.3.peg.263 or 469586.3.peg.319

4. Threonine Aldolase (THRAr), EC 4.1.2.5
   L-threonine <=> acetaldehyde + Glycine  (cytosol)
   Genes: 469586.3.peg.4062